Starch and sucrose metabolism in an organism or community that the file does not name
Subsystem of SRR9220611.asm1 (Gibbons-Lab/2021_microbiome_course_data), a genome-scale metabolic model of an organism or community that the file does not name. It holds 13 reactions and 13 genes.
The model file names no subsystems; reactions are grouped by the subsystem or pathway that their identifiers have in BiGG, VMH, KEGG or MetaCyc, so a group may be only a fragment of its pathway.

1. 6PHBG_2
   Cellobiose 6 phosphate C12H21O14P + H2O → D-Glucose 6-phosphate + D-Glucose + 2 H+  (cytosol)
   Genes: k141_29_236 or k141_71_455

2. Beta-fructofuranosidase
   H2O + Alpha,alpha'-Trehalose 6-phosphate ⇌ D-Fructose + D-Glucose 6-phosphate  (cytosol)
   Genes: k141_62_74

3. Maltose 6  phosphate glucosidase, EC 3.2.1.122
   H2O + Maltose 6'-phosphate ⇌ D-Glucose 6-phosphate + D-Glucose  (cytosol)
   Genes: k141_62_74 or k141_71_455

4. Beta-glucosidase, EC 3.2.1.21, 3.2.1.74
   Cellobiose + H2O ⇌ 2 D-Glucose  (cytosol)
   Genes: k141_59_119 or k141_71_254

5. Glycogen synthase  ADPGlc   4 units
   4 ADPglucose → 4 ADP + Glycogen 4 units linear glucan + 4 H+  (cytosol)
   Genes: k141_22_104

6. 1 4 alpha glucan branching enzyme  glyg4n   bglyg4n
   Glycogen 4 units linear glucan → Branching glycogen 4 units  (cytosol)
   Genes: k141_22_101

7. Glycogen phosphorylase  4 units
   Branching glycogen 4 units + 4 Phosphate → 4 D-Glucose 1-phosphate  (cytosol)
   Genes: k141_22_105

8. Glycogen debranching enzyme  bglyg4n   glyg4n
   Branching glycogen 4 units → Glycogen 4 units linear glucan  (cytosol)
   Genes: k141_22_102

9. Glycogen phosphorylase  4 units
   Glycogen 4 units linear glucan + 4 Phosphate → 4 D-Glucose 1-phosphate  (cytosol)
   Genes: k141_22_105

10. Isoamylase
   Branching glycogen 4 units + H2O → Maltotetraose  (cytosol)
   Genes: k141_22_102

11. Alpha glucosidase, EC 3.2.1.20
   H2O + Maltose → 2 D-Glucose  (cytosol)
   Genes: k141_57_8 or k141_79_9

12. MNXR86162
   Maltose + Phosphate → H2O + Maltose 6'-phosphate  (cytosol)
   Genes: k141_0_37

13. PGMT_2
   Beta D Glucose 1 phosphate → D-Glucose 6-phosphate  (cytosol)
   Genes: k141_62_41

Genes: k141_29_236, k141_71_455, k141_59_119, k141_71_254, k141_62_74, k141_22_101, k141_22_105, k141_22_104, k141_22_102, k141_57_8, k141_79_9, k141_0_37, k141_62_41